A KEGG organism pathway
Organism: Yoonia phaeophyticola (Prokaryotes > Bacteria > Alphaproteobacteria > Yoonia)
The steps and any description are KEGG's general ones. This genome's genes are matched to them by orthology.

Reaction sequence 1:
Step 1: IMP => Xanthosine 5'-phosphate. IMP + NAD+ + H2O <=> Xanthosine 5'-phosphate + NADH + H+ (R01130, EC 1.1.1.205). Catalysed by IMP dehydrogenase: guaB (AABB29_11540).
Step 2: Xanthosine 5'-phosphate => GMP. ATP + Xanthosine 5'-phosphate + Ammonia <=> AMP + Diphosphate + GMP (R01230, EC 6.3.5.2). Catalysed by GMP synthase (glutamine-hydrolysing): guaA (AABB29_11930). Alternatively: ATP + Xanthosine 5'-phosphate + L-Glutamine + H2O <=> AMP + Diphosphate + GMP + L-Glutamate (R01231, EC 6.3.5.2). Catalysed by GMP synthase (glutamine-hydrolysing): guaA.
Step 3: GMP <=> GDP. ATP + GMP <=> ADP + GDP (R00332, EC 2.7.4.8). Catalysed by guanylate kinase: gmk (AABB29_13810).
Step 4: GDP <=> GTP. ATP + GDP <=> ADP + GTP (R00330, EC 2.7.4.6). Catalysed by nucleoside-diphosphate kinase: ndk (AABB29_14830).

Reaction sequence 2:
Step 1: UMP <=> UDP. ATP + UMP <=> ADP + UDP (R00158, EC 2.7.4.22). Catalysed by uridylate kinase: pyrH (AABB29_11835).
Step 2: UDP <=> UTP. ATP + UDP <=> ADP + UTP (R00156, EC 2.7.4.6). Catalysed by nucleoside-diphosphate kinase: ndk.
Step 3: UTP => CTP. ATP + UTP + Ammonia <=> ADP + Orthophosphate + CTP (R00571, EC 6.3.4.2). Catalysed by CTP synthase: AABB29_10630. Alternatively: ATP + UTP + L-Glutamine + H2O <=> ADP + Orthophosphate + CTP + L-Glutamate (R00573, EC 6.3.4.2). Catalysed by CTP synthase: AABB29_10630.
Step 4: CTP <=> CDP. ATP + CDP <=> ADP + CTP (R00570, EC 2.7.4.6). Catalysed by nucleoside-diphosphate kinase: ndk.

Reaction sequence 3 (genes listed for only part of it):
Step 1: AMP => IMP. Reaction R00181. No gene is listed for this step.
Step 2: IMP => Inosine. IMP + H2O <=> Inosine + Orthophosphate (R01126, EC 3.1.3.5). Catalysed by 5'/3'-nucleotidase: surE (AABB29_14355); 5'-nucleotidase / UDP-sugar diphosphatase: AABB29_09985.
Step 3: From the substrate of step 1: AMP => Adenosine. AMP + H2O <=> Adenosine + Orthophosphate (R00183, EC 3.1.3.5). Catalysed by 5'/3'-nucleotidase: surE; 5'-nucleotidase / UDP-sugar diphosphatase: AABB29_09985.
Step 4: Adenosine => Inosine. Adenosine + H2O <=> Inosine + Ammonia (R01560, EC 3.5.4.4). Catalysed by adenosine deaminase: AABB29_09885; purine-nucleoside/S-methyl-5'-thioadenosine phosphorylase / adenosine deaminase: pgeF (AABB29_09090).
Step 5: Inosine <=> Hypoxanthine. Inosine + Orthophosphate <=> Hypoxanthine + alpha-D-Ribose 1-phosphate (R01863, EC 2.4.2.1). Catalysed by purine-nucleoside phosphorylase: AABB29_18920; purine-nucleoside/S-methyl-5'-thioadenosine phosphorylase / adenosine deaminase: pgeF.
Step 6: Hypoxanthine => Xanthine. Hypoxanthine + NAD+ + H2O <=> Xanthine + NADH + H+ (R01768, EC 1.17.1.4). Catalysed by xanthine dehydrogenase small subunit: AABB29_00095; xanthine dehydrogenase large subunit: xdhB (AABB29_00100).
Step 7: Xanthine => Urate. Xanthine + NAD+ + H2O <=> Urate + NADH + H+ (R02103, EC 1.17.1.4). Catalysed by xanthine dehydrogenase small subunit: AABB29_00095; xanthine dehydrogenase large subunit: xdhB.

Reaction sequence 4:
Step 1: IMP => N6-(1,2-Dicarboxyethyl)-AMP. GTP + IMP + L-Aspartate <=> GDP + Orthophosphate + N6-(1,2-Dicarboxyethyl)-AMP (R01135, EC 6.3.4.4). Catalysed by adenylosuccinate synthase: AABB29_10645.
Step 2: N6-(1,2-Dicarboxyethyl)-AMP => AMP. N6-(1,2-Dicarboxyethyl)-AMP <=> Fumarate + AMP (R01083, EC 4.3.2.2). Catalysed by adenylosuccinate lyase: purB (AABB29_15500).
Step 3: AMP <=> ADP. ATP + AMP <=> 2 ADP (R00127, EC 2.7.4.3). Catalysed by adenylate kinase: AABB29_06390.
Step 4: ADP <=> ATP. ATP + NDP <=> ADP + Nucleoside triphosphate (R00331, EC 2.7.4.6). Catalysed by nucleoside-diphosphate kinase: ndk.

Reaction sequence 5:
Step 1: GMP => Guanosine. GMP + H2O <=> Guanosine + Orthophosphate (R01227, EC 3.1.3.5). Catalysed by 5'/3'-nucleotidase: surE; 5'-nucleotidase / UDP-sugar diphosphatase: AABB29_09985.
Step 2: Guanosine <=> Guanine. Guanosine + Orthophosphate <=> Guanine + alpha-D-Ribose 1-phosphate (R02147, EC 2.4.2.1). Catalysed by purine-nucleoside phosphorylase: AABB29_18920; purine-nucleoside/S-methyl-5'-thioadenosine phosphorylase / adenosine deaminase: pgeF.
Step 3: Guanine => Xanthine. Guanine + H2O <=> Xanthine + Ammonia (R01676, EC 3.5.4.3). Catalysed by guanine deaminase: guaD (AABB29_08715).
Step 4: Xanthine => Urate. Reaction R02103 (AABB29_00095, xdhB), as in step 7 of reaction sequence 3.

Reaction sequence 6:
Step 1: ADP => dADP. dADP + Thioredoxin disulfide + H2O <=> Thioredoxin + ADP (R02017, EC 1.17.4.1). Catalysed by ribonucleoside-diphosphate reductase alpha chain: AABB29_00015, AABB29_14425.
Step 2: dADP <=> dATP. ATP + dADP <=> ADP + dATP (R01137, EC 2.7.4.6). Catalysed by nucleoside-diphosphate kinase: ndk.
Step 3: New starting compound: GDP => dGDP. dGDP + Thioredoxin disulfide + H2O <=> GDP + Thioredoxin (R02019, EC 1.17.4.1). Catalysed by ribonucleoside-diphosphate reductase alpha chain: AABB29_00015, AABB29_14425.
Step 4: dGDP <=> dGTP. ATP + dGDP <=> ADP + dGTP (R01857, EC 2.7.4.6). Catalysed by nucleoside-diphosphate kinase: ndk.
Step 5: New starting compound: CDP => dCDP. dCDP + Thioredoxin disulfide + H2O <=> Thioredoxin + CDP (R02024, EC 1.17.4.1). Catalysed by ribonucleoside-diphosphate reductase alpha chain: AABB29_00015, AABB29_14425.
Step 6: dCDP <=> dCTP. ATP + dCDP <=> ADP + dCTP (R02326, EC 2.7.4.6). Catalysed by nucleoside-diphosphate kinase: ndk.
Step 7: New starting compound: UDP <=> dUDP. dUDP + Thioredoxin disulfide + H2O <=> Thioredoxin + UDP (R02018, EC 1.17.4.1). Catalysed by ribonucleoside-diphosphate reductase alpha chain: AABB29_00015, AABB29_14425.
Step 8: dUDP <=> dUTP. ATP + dUDP <=> ADP + dUTP (R02331, EC 2.7.4.6). Catalysed by nucleoside-diphosphate kinase: ndk.

Reaction sequence 7:
Step 1: UDP <=> dUDP. Reaction R02018 (AABB29_00015, AABB29_14425), as in step 7 of reaction sequence 6.
Step 2: dUDP <=> dUTP. Reaction R02331 (ndk), as in step 8 of reaction sequence 6.
Step 3: dUTP => dUMP. dUTP + H2O <=> dUMP + Diphosphate (R02100, EC 3.6.1.23). Catalysed by dUTP diphosphatase: dut (AABB29_18800).
Step 4: dUMP => dTMP. 5,10-Methylenetetrahydrofolate + dUMP + NADPH + H+ <=> Tetrahydrofolate + dTMP + NADP+ (R06613, EC 2.1.1.148). Catalysed by thymidylate synthase (FAD): thyX (AABB29_10425).
Step 5: dTMP => dTDP. ATP + dTMP <=> ADP + dTDP (R02094, EC 2.7.4.9). Catalysed by dTMP kinase: tmk (AABB29_17800).
Step 6: dTDP <=> dTTP. ATP + dTDP <=> ADP + dTTP (R02093, EC 2.7.4.6). Catalysed by nucleoside-diphosphate kinase: ndk.

Further reactions:
- AMP => Adenine. AMP + H2O <=> Adenine + D-Ribose 5-phosphate (R00182, EC 3.2.2.4). Catalysed by AMP nucleosidase: AABB29_19770.
- Adenine <=> AMP. AMP + Diphosphate <=> Adenine + 5-Phospho-alpha-D-ribose 1-diphosphate (R00190, EC 2.4.2.7). Catalysed by adenine phosphoribosyltransferase: AABB29_19250.
- Adenine => Hypoxanthine. Adenine + H2O <=> Hypoxanthine + Ammonia (R01244, EC 3.5.4.2). Catalysed by adenine deaminase: ade (AABB29_19765).
- Hypoxanthine => IMP. IMP + Diphosphate <=> Hypoxanthine + 5-Phospho-alpha-D-ribose 1-diphosphate (R01132, EC 2.4.2.8). Catalysed by hypoxanthine phosphoribosyltransferase: hpt (AABB29_09030).
- dGTP => Deoxyguanosine. dGTP + H2O <=> Deoxyguanosine + Triphosphate (R01856, EC 3.1.5.1). Catalysed by dGTPase: AABB29_15080.
- dGMP => Deoxyguanosine. dGMP + H2O <=> Deoxyguanosine + Orthophosphate (R01968, EC 3.1.3.5, 3.1.3.89). Catalysed by 5'/3'-nucleotidase: surE; 5'-nucleotidase: AABB29_02625; 5'-nucleotidase / UDP-sugar diphosphatase: AABB29_09985.
- Deoxyguanosine <=> Guanine. Deoxyguanosine + Orthophosphate <=> Guanine + 2-Deoxy-D-ribose 1-phosphate (R01969, EC 2.4.2.1). Catalysed by purine-nucleoside phosphorylase: AABB29_18920.
- Guanine => GMP. GMP + Diphosphate <=> Guanine + 5-Phospho-alpha-D-ribose 1-diphosphate (R01229, EC 2.4.2.22, 2.4.2.8). Catalysed by hypoxanthine phosphoribosyltransferase: hpt; xanthine phosphoribosyltransferase: gpt (AABB29_14470).
- dGMP <=> dGDP. ATP + dGMP <=> ADP + dGDP (R02090, EC 2.7.4.8). Catalysed by guanylate kinase: gmk.
- Cytosine => Uracil. Cytosine + H2O <=> Uracil + Ammonia (R00974, EC 3.5.4.1). Catalysed by cytosine/creatinine deaminase: AABB29_02030, AABB29_17880.
- Uracil => UMP. UMP + Diphosphate <=> Uracil + 5-Phospho-alpha-D-ribose 1-diphosphate (R00966, EC 2.4.2.9). Catalysed by uracil phosphoribosyltransferase: upp (AABB29_09890).
- UMP => Uridine. UMP + H2O <=> Uridine + Orthophosphate (R00963, EC 3.1.3.5). Catalysed by 5'/3'-nucleotidase: surE; 5'-nucleotidase / UDP-sugar diphosphatase: AABB29_09985.
- CMP => Cytidine. CMP + H2O <=> Cytidine + Orthophosphate (R00511, EC 3.1.3.5). Catalysed by 5'/3'-nucleotidase: surE; 5'-nucleotidase / UDP-sugar diphosphatase: AABB29_09985.
- CMP <=> CDP. ATP + CMP <=> ADP + CDP (R00512, EC 2.7.4.25). Catalysed by CMP/dCMP kinase: AABB29_08030.
- Cytidine => Uridine. Cytidine + H2O <=> Uridine + Ammonia (R01878, EC 3.5.4.5). Catalysed by cytidine deaminase: AABB29_09870.
- dUMP => dUDP. ATP + dUMP <=> ADP + dUDP (R02098, EC 2.7.4.9). Catalysed by dTMP kinase: tmk.
- dUMP => Deoxyuridine. dUMP + H2O <=> Deoxyuridine + Orthophosphate (R02102, EC 3.1.3.5, 3.1.3.89). Catalysed by 5'/3'-nucleotidase: surE; 5'-nucleotidase: AABB29_02625; 5'-nucleotidase / UDP-sugar diphosphatase: AABB29_09985.
- Deoxyuridine => dUMP. ATP + Deoxyuridine <=> ADP + dUMP (R02099, EC 2.7.1.21). Catalysed by thymidine kinase: AABB29_15935.
- dCMP => Deoxycytidine. dCMP + H2O <=> Deoxycytidine + Orthophosphate (R01664, EC 3.1.3.5, 3.1.3.89). Catalysed by 5'/3'-nucleotidase: surE; 5'-nucleotidase: AABB29_02625; 5'-nucleotidase / UDP-sugar diphosphatase: AABB29_09985.
- dCMP <=> dCDP. ATP + dCMP <=> ADP + dCDP (R01665, EC 2.7.4.25). Catalysed by CMP/dCMP kinase: AABB29_08030.
- Deoxycytidine => Deoxyuridine. Deoxycytidine + H2O <=> Deoxyuridine + Ammonia (R02485, EC 3.5.4.5). Catalysed by cytidine deaminase: AABB29_09870.
- dCTP => dUTP. dCTP + H2O <=> dUTP + Ammonia (R02325, EC 3.5.4.13). Catalysed by dCTP deaminase: AABB29_15030.
- dTMP => Thymidine. dTMP + H2O <=> Thymidine + Orthophosphate (R01569, EC 3.1.3.5, 3.1.3.89). Catalysed by 5'/3'-nucleotidase: surE; 5'-nucleotidase: AABB29_02625; 5'-nucleotidase / UDP-sugar diphosphatase: AABB29_09985.
- Thymidine => dTMP. ATP + Thymidine <=> ADP + dTMP (R01567, EC 2.7.1.21). Catalysed by thymidine kinase: AABB29_15935.
- Thymidine <=> Thymine. Thymidine + Orthophosphate <=> Thymine + 2-Deoxy-D-ribose 1-phosphate (R01570, EC 2.4.2.4). Catalysed by thymidine phosphorylase: AABB29_09875.
- dTTP => dTMP. dTTP + H2O <=> dTMP + Diphosphate (R11323, EC 3.6.1.9, 3.6.1.-). Catalysed by nucleoside triphosphate diphosphatase: mazG (AABB29_14970); nucleoside triphosphate pyrophosphatase: AABB29_03030, AABB29_17260.
- Adenosine <=> Adenine. Adenosine + Orthophosphate <=> Adenine + alpha-D-Ribose 1-phosphate (R01561, EC 2.4.2.1). Catalysed by purine-nucleoside phosphorylase: AABB29_18920; purine-nucleoside/S-methyl-5'-thioadenosine phosphorylase / adenosine deaminase: pgeF.
- Xanthine => Xanthosine 5'-phosphate. Xanthosine 5'-phosphate + Diphosphate <=> Xanthine + 5-Phospho-alpha-D-ribose 1-diphosphate (R02142, EC 2.4.2.22, 2.4.2.8). Catalysed by hypoxanthine phosphoribosyltransferase: hpt; xanthine phosphoribosyltransferase: gpt.
- Xanthosine 5'-phosphate => Xanthosine. Xanthosine 5'-phosphate + H2O <=> Xanthosine + Orthophosphate (R02719, EC 3.1.3.5). Catalysed by 5'/3'-nucleotidase: surE; 5'-nucleotidase / UDP-sugar diphosphatase: AABB29_09985.
- Xanthosine <=> Xanthine. Xanthosine + Orthophosphate <=> Xanthine + alpha-D-Ribose 1-phosphate (R02297, EC 2.4.2.1). Catalysed by purine-nucleoside phosphorylase: AABB29_18920.
- ATP => AMP. ATP + H2O <=> AMP + Diphosphate (R00087, EC 3.6.1.9). Catalysed by nucleoside triphosphate diphosphatase: mazG.
- GTP => GMP. GTP + H2O <=> GMP + Diphosphate (R00426, EC 3.6.1.9). Catalysed by nucleoside triphosphate diphosphatase: mazG.
- UTP => UMP. UTP + H2O <=> UMP + Diphosphate (R00662, EC 3.6.1.9, 3.6.1.-). Catalysed by nucleoside triphosphate diphosphatase: mazG; nucleoside triphosphate pyrophosphatase: AABB29_03030, AABB29_17260.
- CTP => CMP. CTP + H2O <=> CMP + Diphosphate (R00515, EC 3.6.1.9, 3.6.1.-). Catalysed by nucleoside triphosphate diphosphatase: mazG; nucleoside triphosphate pyrophosphatase: AABB29_03030, AABB29_17260.
- XTP => Xanthosine 5'-phosphate. XTP + H2O <=> Xanthosine 5'-phosphate + Diphosphate (R02720, EC 3.6.1.66). Catalysed by XTP/dITP diphosphohydrolase: rdgB (AABB29_02985).
- dIDP <=> dITP. ATP + dIDP <=> ADP + dITP (R03530, EC 2.7.4.6). Catalysed by nucleoside-diphosphate kinase: ndk.
- dITP => 2'-Deoxyinosine 5'-phosphate. dITP + H2O <=> 2'-Deoxyinosine 5'-phosphate + Diphosphate (R03531, EC 3.6.1.66). Catalysed by XTP/dITP diphosphohydrolase: rdgB.
- 2'-Deoxyinosine 5'-phosphate => Deoxyinosine. 2'-Deoxyinosine 5'-phosphate + H2O <=> Deoxyinosine + Orthophosphate (R12958, EC 3.1.3.5, 3.1.3.89). Catalysed by 5'/3'-nucleotidase: surE; 5'-nucleotidase: AABB29_02625; 5'-nucleotidase / UDP-sugar diphosphatase: AABB29_09985.
- Deoxyinosine <=> Hypoxanthine. Deoxyinosine + Orthophosphate <=> Hypoxanthine + 2-Deoxy-D-ribose 1-phosphate (R02748, EC 2.4.2.1). Catalysed by purine-nucleoside phosphorylase: AABB29_18920.
- IDP <=> ITP. ATP + IDP <=> ADP + ITP (R00722, EC 2.7.4.6). Catalysed by nucleoside-diphosphate kinase: ndk.
- dAMP <=> dADP. ATP + dAMP <=> ADP + dADP (R01547, EC 2.7.4.3). Catalysed by adenylate kinase: AABB29_06390.
- dAMP => Deoxyadenosine. dAMP + H2O <=> Deoxyadenosine + Orthophosphate (R02088, EC 3.1.3.5, 3.1.3.89). Catalysed by 5'/3'-nucleotidase: surE; 5'-nucleotidase: AABB29_02625; 5'-nucleotidase / UDP-sugar diphosphatase: AABB29_09985.
- Deoxyadenosine => Deoxyinosine. Deoxyadenosine + H2O <=> Deoxyinosine + Ammonia (R02556, EC 3.5.4.4). Catalysed by adenosine deaminase: AABB29_09885.
- Deoxyadenosine <=> Adenine. Deoxyadenosine + Orthophosphate <=> Adenine + 2-Deoxy-D-ribose 1-phosphate (R02557, EC 2.4.2.1). Catalysed by purine-nucleoside phosphorylase: AABB29_18920.

Name of this pathway: Nucleotide metabolism - Yoonia phaeophyticola
KEGG pathway yphy01232
Class: Pathway map

Modules complete in this genome:
- Adenine ribonucleotide biosynthesis, IMP => ADP,ATP (M00049)
- Guanine ribonucleotide biosynthesis, IMP => GDP,GTP (M00050)
- Pyrimidine ribonucleotide biosynthesis, UMP => UDP/UTP,CDP/CTP (M00052)
- Guanine ribonucleotide degradation, GMP => Urate (M00959)
- Adenine ribonucleotide degradation, AMP => Urate (M00958)
